# beta-Lactam resistance - Chlamydia psittaci WS/RT/E30
KEGG pathway cpst01501
Organism: Chlamydia psittaci WS/RT/E30 (Prokaryotes > Bacteria > Chlamydiota > Chlamydia)
Derived from the reference map by orthology, which does not show that the pathway is active here.
Class: Human Diseases > Drug resistance: antimicrobial

The beta-lactam antibiotics are the most widely used group of antibiotics, which exert their effect by interfering with the structural crosslinking of peptidoglycans in bacterial cell walls. Over the past decades, a rapid increase in the number of beta-lactam-resistant clinical isolates is observed. Bacterial resistance to beta-lactam antibiotics can be achieved by any of the following strategies: producing inactivating enzymes called beta-lactamases, altering the beta-lactam targets of penicillin-binding proteins (PBPs), reducing transport of beta-lactams into the periplasmic space via changes in porins, and using the mechanisms for exclusion of beta-lactams by way of efflux pumps. Resistance may result from intrinsic properties of organisms, through gene mutations, and through plasmid- and transposon-specified genes.

Interactions and regulation (reference wiring, genes placed by orthology)
- Key: -> activation, -| inhibition, => induced expression, =| repressed expression, --- binding, -+- dissociation, ..> indirect effect, -/- lost interaction, ... state change.
- beta-Lactam antibiotics -| B601_0406 [ftsI]
- beta-Lactam antibiotics -> B601_0596 [oppA] group (B601_0596 [oppA], B601_0647 [oppB], B601_0648 [oppC], B601_0650 [oppD], B601_0649 [oppF]) (indirect effect)

Genes
- B601_0596: bacterial extracellular solute-binding s, 5 Middle family protein [K15580]
- B601_0647: binding--dependent transport system inner membrane component family protein [K15581]
- B601_0648: binding--dependent transport system inner membrane component family protein [K15582]
- B601_0650: ABC transporter family protein [K15583]
- B601_0649: ABC transporter family protein [K10823]
- B601_0406: penicillin binding transpeptidase domain protein [K03587; EC 3.4.16.4]
